Fructose and mannose metabolism in an organism or community that the file does not name
Subsystem of iATCC19606 (hzauzqy/Exogenous-Nutrients), a genome-scale metabolic model of an organism or community that the file does not name. It holds 9 reactions and 17 genes.

1. D-mannose 6-phosphate 1,6-phosphomutase (R01818), EC 5.4.2.8
   D-Mannose 6-phosphate <-> D-Mannose 1-phosphate  (cytoplasm)
   Genes: COBRAProtein238 or COBRAProtein239

2. GTP:alpha-D-mannose-1-phosphate guanylyltransferase (R00885), EC 2.7.7.13
   D-Mannose 1-phosphate + GTP -> GDP-mannose + Diphosphate  (cytoplasm)

3. D-mannose-6-phosphate aldose-ketose-isomerase (R01819), EC 5.3.1.8
   D-Mannose 6-phosphate <-> beta-D-Fructose 6-phosphate  (cytoplasm)

4. ATP:D-fructose-1-phosphate 6-phosphotransferase (R02071), EC 2.7.1.56
   ATP + D-Fructose 1-phosphate -> beta-D-Fructose 1,6-bisphosphate + ADP  (cytoplasm)
   Genes: COBRAProtein410

5. beta-D-fructose-1,6-bisphosphate D-glyceraldehyde-3-phosphate-lyase (glycerone-phosphate-forming) (R01070), EC 4.1.2.13
   beta-D-Fructose 1,6-bisphosphate <-> D-Glyceraldehyde 3-phosphate + Glycerone phosphate  (cytoplasm)
   Genes: COBRAProtein258

6. L-Fuculose-1-phosphate lactaldehyde-lyase (R02262), EC 4.1.2.17
   L-Fuculose 1-phosphate <-> Glycerone phosphate + (S)-Lactaldehyde  (cytoplasm)
   Genes: COBRAProtein437

7. beta-D-Fructose 1,6-bisphosphate 1-phosphohydrolase (R04780), EC 3.1.3.11
   beta-D-Fructose 1,6-bisphosphate + H2O -> Orthophosphate + beta-D-Fructose 6-phosphate  (cytoplasm)
   Genes: COBRAProtein411

8. D-fructose 1-phosphate D-glyceraldehyde-3-phosphate-lyase (R02568), EC 4.1.2.13
   D-Fructose 1-phosphate -> D-Glyceraldehyde + Glycerone phosphate  (cytoplasm)
   Genes: COBRAProtein258

9. alcohol dehydrogenase (R03234), EC 1.1.1.-
   NADP+ + Sorbitol 6-phosphate <-> NADPH + Sorbose 1-phosphate  (cytoplasm)
   Genes: COBRAProtein459 or COBRAProtein458 or COBRAProtein460 or COBRAProtein461 or COBRAProtein465 or COBRAProtein464 or COBRAProtein463 or COBRAProtein462 or COBRAProtein455 or COBRAProtein456 or COBRAProtein457